One subsystem of SRR9274663.asm1 (Gibbons-Lab/2021_microbiome_course_data), a genome-scale metabolic model of an organism or community that the file does not name: 21 reactions and 25 genes.
The model file names no subsystems; reactions are grouped by the subsystem or pathway that their identifiers have in BiGG, VMH, KEGG or MetaCyc, so a group may be only a fragment of its pathway.

1. 3-deoxy-D-arabino-heptulosonate 7-phosphate synthetase, EC 2.5.1.54
   D-Erythrose 4-phosphate + H2O + Phosphoenolpyruvate => 2-Dehydro-3-deoxy-D-arabino-heptonate 7-phosphate + Phosphate  (cytosol)
   Genes: k141_5_59
   Rhea 14717, 14718; KEGG R01826; MetaNetX MNXR97218

2. 3-dehydroquinate synthase, EC 4.2.3.4
   2-Dehydro-3-deoxy-D-arabino-heptonate 7-phosphate => 3-Dehydroquinate + Phosphate  (cytosol)
   Genes: k141_62_64
   Rhea 21968, 21969; KEGG R03083; MetaNetX MNXR97447

3. 3-dehydroquinate dehydratase, irreversible, EC 4.2.1.10
   3-Dehydroquinate => 3-Dehydroshikimate + H2O  (cytosol)
   Genes: k141_29_190 or k141_34_7 or k141_62_64
   Rhea 21096, 21097; KEGG R03084; MetaNetX MNXR97449

4. Shikimate dehydrogenase, EC 1.1.1.25, 1.1.1.282
   3-Dehydroshikimate + H+ + NADPH <=> NADP+ + Shikimate  (cytosol)
   Genes: k141_129_48 or k141_62_64
   Rhea 17737, 17738; KEGG R02413; MetaNetX MNXR104378

5. Shikimate kinase, EC 2.7.1.71
   ATP + Shikimate => ADP + H+ + Shikimate 5-phosphate  (cytosol)
   Genes: k141_62_64 or k141_70_85
   Rhea 13121, 13122; KEGG R02412; MetaNetX MNXR104379

6. 3-phosphoshikimate 1-carboxyvinyltransferase, EC 2.5.1.19
   Phosphoenolpyruvate + Shikimate 5-phosphate <=> 5-O-(1-Carboxyvinyl)-3-phosphoshikimate + Phosphate  (cytosol)
   Genes: k141_62_54 or k141_62_64
   Rhea 21256, 21257; KEGG R03460; MetaNetX MNXR103226

7. Chorismate synthase, EC 4.2.3.5
   5-O-(1-Carboxyvinyl)-3-phosphoshikimate => Chorismate + Phosphate  (cytosol)
   Genes: k141_33_274
   Rhea 21020, 21021; KEGG R01714; MetaNetX MNXR96709

8. Anthranilate synthase, EC 4.1.3.27
   Chorismate + L-Glutamine => Anthranilate + L-Glutamate + H+ + Pyruvate  (cytosol)
   Genes: k141_23_116 or k141_23_117 or k141_23_118 or (k141_23_116 and k141_23_117) or (k141_23_116 and k141_23_118)
   Rhea 21732, 21733; KEGG R00986; MetaNetX MNXR95843

9. Anthranilate phosphoribosyltransferase, EC 2.4.2.18
   Anthranilate + 5-Phospho-alpha-D-ribose 1-diphosphate => Diphosphate + N-(5-Phospho-D-ribosyl)anthranilate  (cytosol)
   Genes: k141_23_116 or k141_23_118
   Rhea 11768, 11769; KEGG R01073; MetaNetX MNXR95842

10. Phosphoribosylanthranilate isomerase (irreversible), EC 5.3.1.24
   N-(5-Phospho-D-ribosyl)anthranilate => 1-(2-Carboxyphenylamino)-1-deoxy-D-ribulose 5-phosphate  (cytosol)
   Genes: k141_23_120 or k141_88_39
   Rhea 21540, 21541; KEGG R03509; MetaNetX MNXR103156

11. Indole-3-glycerol-phosphate synthase, EC 4.1.1.48
   1-(2-Carboxyphenylamino)-1-deoxy-D-ribulose 5-phosphate + H+ => C'-(3-Indolyl)-glycerol 3-phosphate + CO2 + H2O  (cytosol)
   Genes: k141_23_117 or k141_23_119 or k141_23_120
   Rhea 23476, 23477; KEGG R03508; MetaNetX MNXR100814

12. Tryptophan synthase (indoleglycerol phosphate), EC 4.2.1.20
   C'-(3-Indolyl)-glycerol 3-phosphate + L-Serine => Glyceraldehyde 3-phosphate + H2O + L-Tryptophan  (cytosol)
   Genes: k141_23_115 or k141_23_121 or (k141_111_31 and k141_23_121) or (k141_23_115 and k141_23_121) or (k141_111_31 and k141_23_115 and k141_23_121)
   Rhea 10532, 10533; KEGG R02722; MetaNetX MNXR104343

13. Tryptophanase (L-tryptophan), EC 4.1.99.1
   H2O + L-Tryptophan <=> Indole + Ammonium + Pyruvate  (cytosol)
   Genes: k141_15_58
   Rhea 19553, 19554; KEGG R00673; MetaNetX MNXR104941

14. Tryptophan synthase (indole), EC 4.2.1.122, 4.2.1.20
   Indole + L-Serine => H2O + L-Tryptophan  (cytosol)
   Genes: k141_111_31 or k141_23_115 or (k141_23_115 and k141_23_121)
   Rhea 26434, 26435; KEGG R00674; MetaNetX MNXR104946

15. Tryptophan synthase (indoleglycerol phosphate), EC 4.1.2.8, 4.2.1.20
   C'-(3-Indolyl)-glycerol 3-phosphate => Glyceraldehyde 3-phosphate + Indole  (cytosol)
   Genes: k141_23_115 or k141_23_121 or (k141_23_115 and k141_23_121)
   Rhea 14081, 14082; KEGG R02340; MetaNetX MNXR99889

16. Phenylalanine transaminase, EC 2.6.1.1, 2.6.1.5, 2.6.1.57, 2.6.1.9
   2-Oxoglutarate + L-Phenylalanine <=> L-Glutamate + Phenylpyruvate  (cytosol)
   Genes: k141_104_3 or k141_34_21 or k141_56_68 or k141_65_12 or k141_77_59
   Rhea 25152, 25153; KEGG R00694; MetaNetX MNXR126234

17. Tyrosine transaminase, EC 2.6.1.1, 2.6.1.5, 2.6.1.57, 2.6.1.9
   2-Oxoglutarate + L-Tyrosine <=> 3-(4-Hydroxyphenyl)pyruvate + L-Glutamate  (cytosol)
   Genes: k141_104_3 or k141_34_21 or k141_56_68 or k141_65_12 or k141_77_59
   Rhea 15093, 15094; KEGG R00734; MetaNetX MNXR105000

18. Tyrosine transaminase  irreversible, EC 2.6.1.1, 2.6.1.5, 2.6.1.57, 2.6.1.9
   3-(4-Hydroxyphenyl)pyruvate + L-Glutamate => 2-Oxoglutarate + L-Tyrosine  (cytosol)
   Genes: k141_34_21 or k141_65_12
   Rhea 15093, 15094; KEGG R00734; MetaNetX MNXR105000

19. Chorismate mutase, EC 5.4.99.5
   Chorismate => Prephenate  (cytosol)
   Genes: k141_5_57 or k141_5_59 or k141_5_60
   Rhea 13897, 13898; KEGG R01715; MetaNetX MNXR96708

20. Prephenate dehydrogenase, EC 1.3.1.12
   NAD+ + Prephenate => 3-(4-Hydroxyphenyl)pyruvate + CO2 + NADH  (cytosol)
   Genes: k141_5_60
   Rhea 13869, 13870; KEGG R01728; MetaNetX MNXR103121

21. Prephenate dehydratase, EC 4.2.1.51, 4.2.1.91
   H+ + Prephenate => CO2 + H2O + Phenylpyruvate  (cytosol)
   Genes: k141_5_57
   Rhea 21648, 21649; KEGG R01373; MetaNetX MNXR126086

Genes: k141_23_116, k141_23_118, k141_23_117, k141_5_57, k141_5_59, k141_5_60, k141_33_274, k141_62_64, k141_29_190, k141_34_7, k141_23_119, k141_23_120, k141_104_3, k141_34_21, k141_56_68, k141_65_12, k141_77_59, k141_88_39, k141_62_54, k141_129_48, k141_70_85, k141_15_58, k141_23_115, k141_23_121, k141_111_31

Subsystem: Tyrosine, Tryptophan, and Phenylalanine Metabolism